Tyrosine metabolism in Prevotella histicola JCM 15637 DNF00424
Subsystem of AGORA2 Prevotella histicola JCM 15637 DNF00424, a genome-scale metabolic model of Prevotella histicola JCM 15637 DNF00424, version 2.01. It holds 3 reactions and 4 genes.
Reactions are grouped by the subsystem they have in other AGORA2 strains.

1. prephenate dehydrogenase (PPND), EC 1.3.1.12
   NAD+ + Prephenate => 3-(4-hydroxyphenyl)pyruvate + CO2 + NADH  (cytoplasm)
   Genes: JCM15637_RS02670

2. Tyrosine Transaminase (TYRTA), EC 2.6.1.1, 2.6.1.5, 2.6.1.57, 2.6.1.9
   2-Oxoglutarate + L-tyrosine <=> 3-(4-hydroxyphenyl)pyruvate + L-glutamate  (cytoplasm)
   Genes: JCM15637_RS11080 or JCM15637_RS02660 or JCM15637_RS02660 or (unknown gene and JCM15637_RS00940)

3. PrephenateNADP+ oxidoreductase(decarboxylating) (PPND2), EC 1.3.1.13
   NADP+ + Prephenate => 3-(4-hydroxyphenyl)pyruvate + CO2 + NADPH  (cytoplasm)
   Genes: JCM15637_RS02670

Genes: JCM15637_RS02670, JCM15637_RS11080, JCM15637_RS02660, JCM15637_RS00940